Tyrosine, Tryptophan, and Phenylalanine Metabolism in an organism or community that the file does not name
Subsystem of ModelinRefCondition_lipidX_c (bgoli/cbmpy-dev), a genome-scale metabolic model of an organism or community that the file does not name. It holds 19 reactions.
The model file names no subsystems; reactions are grouped by the subsystem or pathway that their identifiers have in BiGG, VMH, KEGG or MetaCyc, so a group may be only a fragment of its pathway.

reaction | equation | compartment | EC | gene rule | PMID
tyrosine transaminase | 2-Oxoglutarate + L-Tyrosine <=> 3-(4-Hydroxyphenyl)pyruvate + L-Glutamate | cytosol | 2.6.1.1, 2.6.1.5, 2.6.1.57 | - | -
phenylalanine transaminase | 2-Oxoglutarate + L-Phenylalanine <=> L-Glutamate + Phenylpyruvate | cytosol | 2.6.1.1, 2.6.1.5, 2.6.1.57 | - | -
shikimate kinase | ATP + Shikimate => ADP + H+ + Shikimate 5-phosphate | cytosol | 2.7.1.71 | - | -
chorismate synthase | 5-O-(1-Carboxyvinyl)-3-phosphoshikimate => Phosphate + chorismate | cytosol | 4.2.3.5 | - | -
anthranilate synthase | L-Glutamine + chorismate => H+ + L-Glutamate + Pyruvate + Anthranilate | cytosol | 4.1.3.27 | - | -
anthranilate phosphoribosyltransferase | 5-Phospho-alpha-D-ribose 1-diphosphate + Anthranilate => Diphosphate + N-(5-Phospho-D-ribosyl)anthranilate | cytosol | 2.4.2.18 | - | -
phosphoribosylanthranilate isomerase (irreversible) | N-(5-Phospho-D-ribosyl)anthranilate => 1-(2-Carboxyphenylamino)-1-deoxy-D-ribulose 5-phosphate | cytosol | 5.3.1.24 | - | -
indole-3-glycerol-phosphate synthase | H+ + 1-(2-Carboxyphenylamino)-1-deoxy-D-ribulose 5-phosphate => CO2 + H2O + C'-(3-Indolyl)-glycerol 3-phosphate | cytosol | 4.1.1.48 | - | -
Tryptophan synthase (indoleglycerol phosphate) | C'-(3-Indolyl)-glycerol 3-phosphate => Glyceraldehyde 3-phosphate + Indole | cytosol | 4.1.2.8, 4.2.1.20 | - | -
Tryptophan synthase (indole) | Indole + L-Serine <=> L-Tryptophan + H2O | cytosol | 4.2.1.122, 4.2.1.20 | - | -
tryptophan synthase (indoleglycerol phosphate) | L-Serine + C'-(3-Indolyl)-glycerol 3-phosphate => H2O + Glyceraldehyde 3-phosphate + L-Tryptophan | cytosol | 4.2.1.20 | - | -
chorismate mutase | chorismate => Prephenate | cytosol | 5.4.99.5 | - | -
prephenate dehydratase | H+ + Prephenate => CO2 + H2O + Phenylpyruvate | cytosol | 4.2.1.51, 4.2.1.91 | - | -
prephenate dehydrogenase | NAD+ + Prephenate => NADH + 3-(4-Hydroxyphenyl)pyruvate + CO2 | cytosol | 1.3.1.12 | - | -
amidase | H2O + Indole-3-acetamide => Ammonium + Indole-3-acetate | cytosol | 3.5.1.4 | - | -
amidase | H2O + 2-Phenylacetamide => Ammonium + Phenylacetic acid | cytosol | 3.5.1.11, 3.5.1.4 | - | -
3-deoxy-D-arabino-heptulosonate 7-phosphate synthetase | H2O + D-Erythrose 4-phosphate + Phosphoenolpyruvate => Phosphate + 2-Dehydro-3-deoxy-D-arabino-heptonate 7-phosphate | cytosol | 2.5.1.54 | - | -
3-dehydroquinate synthase | 2-Dehydro-3-deoxy-D-arabino-heptonate 7-phosphate => Phosphate + 3-Dehydroquinate | cytosol | 4.2.3.4 | - | -
3-dehydroquinate dehydratase, irreversible | 3-Dehydroquinate => H2O + 3-Dehydroshikimate | cytosol | 4.2.1.10 | - | -